A KEGG organism pathway
Organism: Lactococcus lactis subsp. lactis Il1403 (Prokaryotes > Bacteria > Bacilli > Lactococcus)
Projected from a reference pathway through KEGG orthologs, so not all of it need apply to this organism.

[Reaction sequence 1 (genes listed for only part of it)]
1) Chorismate <=> Isochorismate (R01717, EC 5.4.4.2). Catalysed by menaquinone-specific isochorismate synthase: menF (L0168).
2) Isochorismate => 2-Succinyl-5-enolpyruvyl-6-hydroxy-3-cyclohexene-1-carboxylate. Isochorismate + 2-Oxoglutarate <=> 2-Succinyl-5-enolpyruvyl-6-hydroxy-3-cyclohexene-1-carboxylate + CO2 (R08165, EC 2.2.1.9). Catalysed by 2-succinyl-5-enolpyruvyl-6-hydroxy-3-cyclohexene-1-carboxylate synthase: menD (L0169).
3) 2-Succinyl-5-enolpyruvyl-6-hydroxy-3-cyclohexene-1-carboxylate => (1R,6R)-6-Hydroxy-2-succinylcyclohexa-2,4-diene-1-carboxylate. 2-Succinyl-5-enolpyruvyl-6-hydroxy-3-cyclohexene-1-carboxylate <=> (1R,6R)-6-Hydroxy-2-succinylcyclohexa-2,4-diene-1-carboxylate + Pyruvate (R08166, EC 4.2.99.20). Catalysed by 2-succinyl-6-hydroxy-2,4-cyclohexadiene-1-carboxylate synthase: menX (L0170).
4) (1R,6R)-6-Hydroxy-2-succinylcyclohexa-2,4-diene-1-carboxylate => 2-Succinylbenzoate. 2-Succinylbenzoate + H2O <=> (1R,6R)-6-Hydroxy-2-succinylcyclohexa-2,4-diene-1-carboxylate (R04031, EC 4.2.1.113). Catalysed by o-succinylbenzoate synthase: yhdB (L131805).
5) 2-Succinylbenzoate => 2-Succinylbenzoyl-CoA. ATP + 2-Succinylbenzoate + CoA <=> AMP + Diphosphate + 2-Succinylbenzoyl-CoA (R04030, EC 6.2.1.26). Catalysed by o-succinylbenzoate---CoA ligase: menE (L0172).
6) 2-Succinylbenzoyl-CoA <=> 1,4-Dihydroxy-2-naphthoyl-CoA. 2-Succinylbenzoyl-CoA <=> 1,4-Dihydroxy-2-naphthoyl-CoA + H2O (R07263, EC 4.1.3.36). Catalysed by naphthoate synthase: menB (L0171).
7) 1,4-Dihydroxy-2-naphthoyl-CoA => 1,4-Dihydroxy-2-naphthoate. 1,4-Dihydroxy-2-naphthoyl-CoA + H2O <=> 1,4-Dihydroxy-2-naphthoate + CoA (R07262, EC 3.1.2.28). Catalysed by 1,4-dihydroxy-2-naphthoyl-CoA hydrolase: yhdA (L131392).
8) 1,4-Dihydroxy-2-naphthoate + all-trans-Polyprenyl diphosphate => Demethylmenaquinol. all-trans-Polyprenyl diphosphate + 1,4-Dihydroxy-2-naphthoate <=> Demethylmenaquinol + Diphosphate + CO2 (R10757, EC 2.5.1.74). Catalysed by 1,4-dihydroxy-2-naphthoate polyprenyltransferase: ybiG (L187450).
9) Demethylmenaquinol => Menaquinol. Reaction R09736. No gene is listed for this step.

[Further reactions]
* Phylloquinone => Phylloquinol. Phylloquinone + NADH + H+ <=> Phylloquinol + NAD+ (R03816, EC 1.6.5.2). Catalysed by NAD(P)H dehydrogenase (quinone): yweD (L29875).
* Menaquinone => Menaquinol. Menaquinone + H+ + NADH <=> Menaquinol + NAD+ (R02964, EC 1.6.5.2). Catalysed by NAD(P)H dehydrogenase (quinone): yweD.

Name of this pathway: Ubiquinone and other terpenoid-quinone biosynthesis - Lactococcus lactis subsp. lactis Il1403
KEGG pathway lla00130
Class: Metabolism > Metabolism of cofactors and vitamins
